ethylene glycol biosynthesis (engineered) in an organism or community that the file does not name
Subsystem of LPlantarum (Anna-cell/mimeco), a genome-scale metabolic model of an organism or community that the file does not name. It holds 4 reactions and 10 genes.

- NADP + Ethanol ⇌ H+ + NADPH + Acetaldehyde in the cytosol. Ethanol:NADP+ oxidoreductase (EC 1.1.1.2), encoded by WP_022638266.1 or WP_033099007.1.
- NADP + Glycerol ⇌ H+ + NADPH + D-Glyceraldehyde in the cytosol. Glycerol:NADP+ oxidoreductase (EC 1.1.1.21, 1.1.1.139), encoded by WP_003642161.1 or WP_003642162.1 or WP_003642522.1 or WP_003643430.1 or WP_003643521.1 or WP_013355859.1 or WP_013355876.1 or WP_022638266.1 or WP_022638522.1 or WP_033099007.1.
- NADP + Tryptophol ⇌ H+ + NADPH + Indoleacetaldehyde in the cytosol. indole-3-ethanol:NADP+ oxidoreductase (EC 1.1.1.2), encoded by WP_022638266.1 or WP_033099007.1.
- NADP + 6-Hydroxyhexanoate ⇌ H+ + NADPH + 6-Oxohexanoate in the cytosol. 6-Hydroxyhexanoate:NADP+ oxidoreductase (EC 1.1.1.2), encoded by WP_022638266.1 or WP_033099007.1.

Genes: WP_022638266.1, WP_033099007.1, WP_003642161.1, WP_003642162.1, WP_003642522.1, WP_003643430.1, WP_003643521.1, WP_013355859.1, WP_013355876.1, WP_022638522.1